AGORA2 Salmonella enterica subsp enterica serovar Kentucky str CDC 191: Unassigned
Organism: Salmonella enterica subsp enterica serovar Kentucky str CDC 191
6 reactions and 21 genes.

1. Oxaloacetate Decarboxylase, EC 1.1.1.38, 1.1.1.40, 4.1.1.-, 4.1.1.3
   H+ + Oxaloacetate -> CO2 + Pyruvate  (cytosol)
   Genes: (SEKB_RS05735 or SEKB_RS04320 or SEKB_RS19845) or (SEKB_RS05740 or SEKB_RS04315 or SEKB_RS19840) or (SEKB_RS04310 or SEKB_RS05745 or SEKB_RS19835)
   KEGG R00219; MetaNetX MNXR102097

2. Propanoate:CoA ligase (AMP-forming) irreversible
   ATP + H+ + Propionate -> Propinol adenylate + Diphosphate  (cytosol)
   Genes: WP_000083877.1 or SEKB_RS08405

3. Propinol Adenylate:Coa Ligase (AMP-Forming) Ec:6.2.1.17 Ec:6.2.1.1
   Propinol adenylate + CoA <-> AMP + H+ + Propanoyl-CoA  (cytosol)
   Genes: WP_000083877.1 or SEKB_RS08405
   MetaNetX MNXR5630

4. ATP:(R)-Glycerate 3-Phosphotransferase Ec:2.7.1.31
   ATP + D-glycerate -> 3-Phospho-D-glycerate + ADP + H+  (cytosol)
   Genes: (WP_000706480.1 or SEKB_RS07455 or WP_000706329.1 or SEKB_RS09470 or WP_000706446.1 or SEKB_RS11755) or (WP_000789740.1 or SEKB_RS02230 or SEKB_RS11480)
   MetaNetX MNXR2756

5. Isocitrate:NADP+ Oxidoreductase (Decarboxylating) Ec:1.1.1.42
   Isocitrate + NADP+ <-> oxalatosuccinate(3-) + H+ + NADPH  (cytosol)
   Genes: SEKB_RS16445
   KEGG R01899; MetaNetX MNXR105340

6. Oxalosuccinate:NADP+ Oxidoreductase (Decarboxylating) Ec:1.1.1.42
   oxalatosuccinate(3-) + H+ -> 2-Oxoglutarate + CO2  (cytosol)
   Genes: SEKB_RS16445
   KEGG R00268; MetaNetX MNXR105305